One subsystem of Path2Models BMID000000141415, a genome-scale metabolic model of Vibrio harveyi (strain ATCC BAA-1116 / BB120): 1 reaction and 2 genes.
The model assigns no subsystems; reactions are grouped by the KEGG pathway of their KEGG reaction, so a group may be only a fragment of its pathway. Arrows are two-way because the pipeline did not curate directions.

1. FMNH2:NAD+ oxidoreductase, EC 1.5.1.-, 1.5.1.29, 1.5.1.39, 1.5.1.41, 1.5.1.42
   2 H(+) + NADH(2-) + flavin mononucleotide <=> FMNH2 + NAD(+)  (intracellular)
   Genes: VIBHAR_00332 or MetaCyc_GJCH_5483_MONOMER

Genes: VIBHAR_00332, MetaCyc_GJCH_5483_MONOMER

Subsystem: Biosynthesis of type II polyketide products